beta-Alanine metabolism in Anaerococcus tetradius
Subsystem of 33036.3 (emmamglass/ProbioticsAndWomensHealth), a genome-scale metabolic model of Anaerococcus tetradius. It holds 6 reactions and 5 genes.
The model file names no subsystems; reactions are grouped by the subsystem or pathway that their identifiers have in BiGG, VMH, KEGG or MetaCyc, so a group may be only a fragment of its pathway.
The model names genes by KEGG entries, such as aji:C0Z10_00590. These are probably homologs, not this organism's own genes.

1. 3-Oxopropanoate:NAD+ oxidoreductase (decarboxylating,, EC 1.2.1.18, 1.2.1.27
   CoA + 3-Oxopropanoate + NAD <-> Acetyl-CoA + NADH + CO2  (cytosol)
   Genes: aji:C0Z10_00590

2. 3-Oxopropanoate:NADP+ oxidoreductase (decarboxylating,, EC 1.2.1.18
   NADP + CoA + 3-Oxopropanoate <-> NADPH + CO2 + Acetyl-CoA  (cytosol)
   Genes: aji:C0Z10_00590

3. 3-aminopropanal:NAD+ oxidoreductase, EC 1.2.1.-, 1.2.1.19, 1.2.1.3
   3-Aminopropanal + H2O + NAD <-> beta-Alanine + NADH + 2 H+  (cytosol)
   Genes: apr:Apre_1244 or apr:Apre_0503

4. L-Alanine:3-oxopropanoate aminotransferase, EC 2.6.1.18
   L-Alanine + 3-Oxopropanoate <-> Pyruvate + beta-Alanine  (cytosol)

5. 3-Hydroxypropionyl-CoA hydro-lyase, EC 4.2.1.116, 4.2.1.17
   3-Hydroxypropanoyl-CoA <-> Acrylyl-CoA + H2O  (cytosol)
   Genes: naf:GQ61_04005

6. Malonyl-CoA Decarboxylase, EC 4.1.1.9
   Malonyl-CoA + H+ -> CO2 + Acetyl-CoA  (cytosol)
   Genes: sme:SMa0151